Pantothenate and CoA biosynthesis - Listeria monocytogenes 08-5578 (serotype 1/2a)
KEGG pathway lmn00770
Organism: Listeria monocytogenes 08-5578 (serotype 1/2a) (Prokaryotes > Bacteria > Bacilli > Listeria)
The steps and any description are KEGG's general ones. This genome's genes are matched to them by orthology.
Class: Metabolism > Metabolism of cofactors and vitamins

Pantothenate biosynthesis, valine/L-aspartate => pantothenate (module M00119, complete in this genome):
1) L-Valine <=> 3-Methyl-2-oxobutanoic acid. L-Valine + 2-Oxoglutarate <=> 3-Methyl-2-oxobutanoic acid + L-Glutamate (R01214, EC 2.6.1.42). Catalysed by branched-chain amino acid aminotransferase: LM5578_1060.
2) 3-Methyl-2-oxobutanoic acid => 2-Dehydropantoate. 5,10-Methylenetetrahydrofolate + 3-Methyl-2-oxobutanoic acid + H2O <=> Tetrahydrofolate + 2-Dehydropantoate (R01226, EC 2.1.2.11). Catalysed by 3-methyl-2-oxobutanoate hydroxymethyltransferase: panB (LM5578_2103).
3) 2-Dehydropantoate <=> (R)-Pantoate. (R)-Pantoate + NADP+ <=> 2-Dehydropantoate + NADPH + H+ (R02472, EC 1.1.1.169). Catalysed by 2-dehydropantoate 2-reductase: LM5578_2248.
4) New starting compound: L-Aspartate => beta-Alanine. L-Aspartate <=> beta-Alanine + CO2 (R00489, EC 4.1.1.11). Catalysed by aspartate 1-decarboxylase: panD (LM5578_2101).
5) (R)-Pantoate + beta-Alanine => Pantothenate. ATP + (R)-Pantoate + beta-Alanine <=> AMP + Diphosphate + Pantothenate (R02473, EC 6.3.2.1). Catalysed by pantoate--beta-alanine ligase: panC (LM5578_2102).

Coenzyme A biosynthesis, pantothenate => CoA (module M00120, complete in this genome):
1) Pantothenate => D-4'-Phosphopantothenate. ATP + Pantothenate <=> ADP + D-4'-Phosphopantothenate (R03018, EC 2.7.1.33). Catalysed by type I pantothenate kinase: LM5578_1003; type III pantothenate kinase: LM5578_2797.
2) D-4'-Phosphopantothenate => (R)-4'-Phosphopantothenoyl-L-cysteine. CTP + D-4'-Phosphopantothenate + L-Cysteine <=> CMP + Diphosphate + (R)-4'-Phosphopantothenoyl-L-cysteine (R04231, EC 6.3.2.5). Catalysed by phosphopantothenoylcysteine decarboxylase / phosphopantothenate---cysteine ligase: LM5578_2027.
3) (R)-4'-Phosphopantothenoyl-L-cysteine => Pantetheine 4'-phosphate. (R)-4'-Phosphopantothenoyl-L-cysteine <=> Pantetheine 4'-phosphate + CO2 (R03269, EC 4.1.1.36). Catalysed by phosphopantothenoylcysteine decarboxylase / phosphopantothenate---cysteine ligase: LM5578_2027.
4) Pantetheine 4'-phosphate <=> Dephospho-CoA. ATP + Pantetheine 4'-phosphate <=> Diphosphate + Dephospho-CoA (R03035, EC 2.7.7.3). Catalysed by pantetheine-phosphate adenylyltransferase: LM5578_2253.
5) Dephospho-CoA => CoA. ATP + Dephospho-CoA <=> ADP + CoA (R00130, EC 2.7.1.24). Catalysed by dephospho-CoA kinase: LM5578_1709.

Further reactions:
  CoA + Apo-[acyl-carrier protein] => Acyl-carrier protein + Adenosine 3',5'-bisphosphate. CoA + Apo-[acyl-carrier protein] <=> Adenosine 3',5'-bisphosphate + Acyl-carrier protein (R01625, EC 2.7.8.7). Catalysed by holo-[acyl-carrier protein] synthase: LM5578_0965.
  Pyruvate => (S)-2-Acetolactate. (S)-2-Acetolactate + CO2 <=> 2 Pyruvate (R00226, EC 2.2.1.6). Catalysed by acetolactate synthase I/II/III large subunit: ilvB (LM5578_2185), alsS (LM5578_2208); acetolactate synthase I/III small subunit: ilvN (LM5578_2186).
  (S)-2-Acetolactate => (R)-2,3-Dihydroxy-3-methylbutanoate. (R)-2,3-Dihydroxy-3-methylbutanoate + NADP+ <=> (S)-2-Acetolactate + NADPH + H+ (R04439, EC 1.1.1.86). Catalysed by ketol-acid reductoisomerase: ilvC (LM5578_2188).
  (R)-2,3-Dihydroxy-3-methylbutanoate => 3-Methyl-2-oxobutanoic acid. (R)-2,3-Dihydroxy-3-methylbutanoate <=> 3-Methyl-2-oxobutanoic acid + H2O (R04441, EC 4.2.1.9). Catalysed by dihydroxy-acid dehydratase: ilvD (LM5578_2184).
  3-Ureidopropionate => beta-Alanine. 3-Ureidopropionate + H2O <=> beta-Alanine + CO2 + Ammonia (R00905, EC 3.5.1.6). Catalysed by beta-ureidopropionase / N-carbamoyl-L-amino-acid hydrolase: LM5578_0565.
  Pantetheine => Pantetheine 4'-phosphate. ATP + Pantetheine <=> ADP + Pantetheine 4'-phosphate (R02971, EC 2.7.1.33). Catalysed by type I pantothenate kinase: LM5578_1003; type III pantothenate kinase: LM5578_2797.
  N-((R)-Pantothenoyl)-L-cysteine => (R)-4'-Phosphopantothenoyl-L-cysteine. ATP + N-((R)-Pantothenoyl)-L-cysteine <=> ADP + (R)-4'-Phosphopantothenoyl-L-cysteine (R04391, EC 2.7.1.33). Catalysed by type I pantothenate kinase: LM5578_1003; type III pantothenate kinase: LM5578_2797.

Modules complete in this genome:
  Valine/isoleucine biosynthesis, pyruvate => valine / 2-oxobutanoate => isoleucine (M00019)
  Pantothenate biosynthesis, valine/L-aspartate => pantothenate (M00119)
  Coenzyme A biosynthesis, pantothenate => CoA (M00120)
